# Lipopolysaccharide biosynthesis - Lactobacillus helveticus DPC 4571
KEGG pathway lhe00540
Organism: Lactobacillus helveticus DPC 4571 (Prokaryotes > Bacteria > Bacilli > Lactobacillus)
Derived from the reference map by orthology, which does not show that the pathway is active here.
Class: Metabolism > Glycan biosynthesis and metabolism

Lipopolysaccharide (LPS) is the major component of the outer membrane of Gram-negative bacteria consisting of three domains: a hydrophobic anchor called lipid A, a non-repeating core oligosaccharide (OS) and a repetitive glycan polymer called O-antigen or O-polysaccharide (O-PS). The enzymes for the biosynthesis of lipid A are well conserved among Gram-negative bacterial species. The core OS connecting lipid A with O-antigen is divided into inner and outer parts. Five core types, K-12 and R1-R4, are identified in Escherichia coli, with the common inner part composed of Kdo (ketodeoxyoctulosonic acid) and Hep (heptose) residues and the outer part made of various sugar residues. O-antigen is the most variable part used for serotyping of pathogenic Escherichia coli, where about 170 types are known. All three domains are involved in toxicity, pathogenicity, antimicrobial resistance and other activities.

## Genes
lhv_1801: putative glycosyltransferase [K02840; EC 2.4.1.-]
lhv_0076: putative glucosyl transferase [K03279; EC 2.4.1.58]
